Aromatic Acid Breakdown in Helicobacter pylori
Subsystem of Helicobacter_pylori (ecoevolab/modelajemetabolico2026), a genome-scale metabolic model of Helicobacter pylori. It holds 1 reaction.
The model file names no subsystems; reactions are grouped by the subsystem or pathway that their identifiers have in BiGG, VMH, KEGG or MetaCyc, so a group may be only a fragment of its pathway.

Boundary reactions, extracellular space, both ways: Phenylacetic acid.